One subsystem of AGORA 1.03 Actinomyces turicensis ACS-279-V-Col4, a genome-scale metabolic model of Actinomyces turicensis ACS-279-V-Col4: 11 reactions and 11 genes.

1. 3-deoxy-D-arabino-heptulosonate 7-phosphate synthetase, EC 2.5.1.54
   D-Erythrose 4-phosphate + H2O + Phosphoenolpyruvate -> 2-Dehydro-3-deoxy-D-arabino-heptonate 7-phosphate + phosphate  (cytosol)
   Genes: g.28017.CDS.295 and unknown genes

2. 3-dehydroquinate synthase, EC 4.2.3.4
   2-Dehydro-3-deoxy-D-arabino-heptonate 7-phosphate -> 3-Dehydroquinate + phosphate  (cytosol)
   Genes: g.28017.CDS.861

3. 3-dehydroquinate dehydratase, irreversible, EC 4.2.1.10
   3-Dehydroquinate -> 3-Dehydroshikimate + H2O  (cytosol)
   Genes: g.28017.CDS.1611

4. shikimate dehydrogenase, EC 1.1.1.25, 1.1.1.282
   3-Dehydroshikimate + H+ + NADPH <-> NADP+ + Shikimate  (cytosol)
   Genes: g.28017.CDS.125

5. shikimate kinase, EC 2.7.1.71
   ATP + Shikimate -> ADP + H+ + Shikimate 5-phosphate  (cytosol)
   Genes: 883077.3.peg.792

6. 3-phosphoshikimate 1-carboxyvinyltransferase, EC 2.5.1.19
   Phosphoenolpyruvate + Shikimate 5-phosphate <-> 5-O-(1-Carboxyvinyl)-3-phosphoshikimate + phosphate  (cytosol)
   Genes: 883077.3.peg.1590

7. chorismate synthase, EC 4.2.3.5
   5-O-(1-Carboxyvinyl)-3-phosphoshikimate -> chorismate + phosphate  (cytosol)
   Genes: 883077.3.peg.790

8. chorismate mutase, EC 5.4.99.5
   chorismate -> Prephenate  (cytosol)
   Genes: 883077.3.peg.1105

9. L-arogenate:2-oxoglutarate aminotransferase
   L-Arogenate + Oxaloacetate <-> L-aspartate(1-) + Prephenate  (cytosol)
   Genes: 883077.3.peg.1481 or 883077.3.peg.22

10. prephenate dehydratase, EC 4.2.1.51, 4.2.1.91
   H+ + Prephenate -> CO2 + H2O + keto-phenylpyruvate  (cytosol)
   Genes: 883077.3.peg.318

11. Phenylalanine Transaminase, EC 2.6.1.1, 2.6.1.5, 2.6.1.57
   2-Oxoglutarate + L-phenylalanine <-> L-glutamate(1-) + keto-phenylpyruvate  (cytosol)
   Genes: 883077.3.peg.1481

Genes: 883077.3.peg.1105, 883077.3.peg.790, g.28017.CDS.295, g.28017.CDS.861, g.28017.CDS.1611, 883077.3.peg.1481, 883077.3.peg.22, 883077.3.peg.318, 883077.3.peg.1590, g.28017.CDS.125, 883077.3.peg.792

Subsystem: Phenylalanine metabolism